Streptomycin biosynthesis in Emergencia timonensis (metagenomic species pangenome msp_0104)
Subsystem of Gut microbiome atlas model msp_0104, a genome-scale metabolic model of Emergencia timonensis (metagenomic species pangenome msp_0104). It holds 4 reactions.
The model file names no subsystems; reactions are grouped by the subsystem or pathway that their identifiers have in BiGG, VMH, KEGG or MetaCyc, so a group may be only a fragment of its pathway.

1. ATP:D-glucose 6-phosphotransferase (rxn00216), EC 2.7.1.1, 2.7.1.2
   ATP + D-Glucose → ADP + D-glucose-6-phosphate  (cytosol)

2. myo-Inositol:NAD+ 2-oxidoreductase (rxn00879), EC 1.1.1.18
   NADH + H+ + 2-Inosose → NAD + L-Inositol  (cytosol)

3. 1D-myo-Inositol 3-phosphate phosphahydrolase (rxn00883), EC 3.1.3.25
   H2O + Inositol 3-phosphate → Phosphate + H+ + L-Inositol  (cytosol)

4. dTDP-6-deoxy-L-mannose:NADP+ 4-oxidoreductase (rxn02003), EC 1.1.1.133
   NADPH + H+ + dTDP-4-oxo-L-rhamnose → NADP + dTDP-rhamnose  (cytosol)